xanthine and xanthosine salvage in an organism or community that the file does not name
Subsystem of Pelethosoma_merdigallinarum_corn_gapFilled_adapted (ParkinsonLab/Chicken_microbiome), a genome-scale metabolic model of an organism or community that the file does not name. It holds 11 reactions and 2 genes.
The model file names no subsystems; reactions are grouped by the subsystem or pathway that their identifiers have in BiGG, VMH, KEGG or MetaCyc, so a group may be only a fragment of its pathway.

1. Adenosine:phosphate alpha-D-ribosyltransferase, EC 2.4.2.1
   Phosphate + Adenosine ⇌ Ribose 1-phosphate + Adenine  (cytosol)
   Genes: k141_257_9770_9075
   KEGG R01561; MetaNetX MNXR103343

2. Deoxyadenosine:orthophosphate ribosyltransferase, EC 2.4.2.1
   Phosphate + Deoxyadenosine ⇌ Adenine + deoxyribose-1-phosphate  (cytosol)
   Genes: k141_257_9770_9075
   KEGG R02557; MetaNetX MNXR103344

3. Deoxyguanosine:orthophosphate ribosyltransferase, EC 2.4.2.2, 2.4.2.4
   Phosphate + Deoxyguanosine ⇌ deoxyribose-1-phosphate + Guanine  (cytosol)
   Genes: k141_257_9770_9075 or k141_383_5959_4775
   KEGG R01969; MetaNetX MNXR103346

4. guanosine:phosphate alpha-D-ribosyltransferase, EC 2.4.2.1
   Phosphate + Guanosine ⇌ Ribose 1-phosphate + Guanine  (cytosol)
   Genes: k141_257_9770_9075
   KEGG R02147; MetaNetX MNXR103345

5. inosine:phosphate alpha-D-ribosyltransferase, EC 2.4.2.1
   Phosphate + Inosine ⇌ Ribose 1-phosphate + HYXN  (cytosol)
   Genes: k141_257_9770_9075
   KEGG R01863; MetaNetX MNXR103347

6. Deoxyinosine:orthophosphate ribosyltransferase, EC 2.4.2.2, 2.4.2.4
   Phosphate + Deoxyinosine ⇌ deoxyribose-1-phosphate + HYXN  (cytosol)
   Genes: k141_257_9770_9075 or k141_383_5959_4775
   KEGG R02748; MetaNetX MNXR103348

7. deoxyuridine:orthophosphate 2-deoxy-D-ribosyltransferase, EC 2.4.2.2, 2.4.2.4
   Phosphate + Deoxyuridine ⇌ Uracil + deoxyribose-1-phosphate  (cytosol)
   Genes: k141_257_9770_9075 or k141_383_5959_4775
   KEGG R02484; MetaNetX MNXR97818

8. purine-nucleoside:phosphate ribosyltransferase, EC 2.4.2.1
   Phosphate + Nebularine ⇌ Ribose 1-phosphate + Purine  (cytosol)
   Genes: k141_257_9770_9075
   KEGG R08368; MetaNetX MNXR103350

9. N-Ribosylnicotinamide:orthophosphate ribosyltransferase, EC 2.4.2.1
   Phosphate + N-Ribosylnicotinamide → H+ + Ribose 1-phosphate + Nicotinamide  (cytosol)
   Genes: k141_257_9770_9075
   KEGG R02294; MetaNetX MNXR103048

10. Nicotinate D-ribonucleoside:orthophosphate ribosyltransferase, EC 2.4.2.1
   Phosphate + Nicotinate D-ribonucleoside → H+ + Ribose 1-phosphate + Niacin  (cytosol)
   Genes: k141_257_9770_9075
   KEGG R02295; MetaNetX MNXR102011

11. Xanthosine:orthophosphate ribosyltransferase, EC 2.4.2.1
   Phosphate + Xanthosine → Ribose 1-phosphate + XAN  (cytosol)
   Genes: k141_257_9770_9075
   KEGG R02297; MetaNetX MNXR103349